Nitrotoluene degradation in Treponema azotonutricium (strain ATCC BAA-888 / DSM 13862 / ZAS-9)
Subsystem of Path2Models BMID000000140411, a genome-scale metabolic model of Treponema azotonutricium (strain ATCC BAA-888 / DSM 13862 / ZAS-9). It holds 1 reaction and 4 genes.
The model assigns no subsystems; reactions are grouped by the KEGG pathway of their KEGG reaction, so a group may be only a fragment of its pathway. Arrows are two-way because the pipeline did not curate directions.

1. R08034, EC 1.12.7.2, 1.12.99.6, 1.2.7.1, 1.2.7.4, 1.2.99.2, 2.1.1.245
   2,4-Diamino-6-nitrotoluene <-> 2,4-Diamino-6-hydroxylaminotoluene  (intracellular)
   Genes: TREAZ_0663 or TREAZ_1534 or TREAZ_1535 or TREAZ_1650
   KEGG R08034

Genes: TREAZ_0663, TREAZ_1534, TREAZ_1535, TREAZ_1650